reduced_model_S35 (LewisLabUCSD/iCHO3K): CITRIC ACID CYCLE
Organism: an organism or community that the file does not name
19 reactions and 27 genes.

1. isocitrate dehydrogenase (NADP) (ICDHyr), EC 1.1.1.42
   nicotinamide adenine dinucleotide phosphate + isocitrate ⇌ proton + nicotinamide adenine dinucleotide phosphate - reduced + oxalatosuccinate(3-)  (cytosol)
   Genes: Idh1 or LOC100761102

2. fumarase (FUM), EC 4.2.1.2
   fumarate + h2o ⇌ (s)-malate(2-)  (cytosol)
   Genes: Fh

3. malate dehydrogenase (MDH), EC 1.1.1.299, 1.1.1.37
   nicotinamide adenine dinucleotide + (s)-malate(2-) ⇌ proton + nicotinamide adenine dinucleotide - reduced + oxaloacetate  (cytosol)
   Genes: Mdh1b or Mdh1

4. isocitrate dehydrogenase (NADP) (ICDHy)
   nicotinamide adenine dinucleotide phosphate + isocitrate → 2-oxoglutarate + co2 + nicotinamide adenine dinucleotide phosphate - reduced  (cytosol)
   Genes: Idh1 or LOC100761102

5. Isocitrate dehydrogenase (NADP+) (ICDHyp), EC 1.1.1.42
   isocitrate + nicotinamide adenine dinucleotide phosphate → 2-oxoglutarate + co2 + nicotinamide adenine dinucleotide phosphate - reduced  (peroxisome)
   Genes: Idh1 or LOC100761102

6. malate dehydrogenase, peroxisomal (MDHx)
   (s)-malate(2-) + nicotinamide adenine dinucleotide ⇌ oxaloacetate + proton + nicotinamide adenine dinucleotide - reduced  (peroxisome)
   Genes: Mdh1b or Mdh1

7. Succinate:Ubiquinone Oxidoreductase (r0509)
   succinate + ubiquinone-10 → ubiquinol-10 + fumarate  (mitochondrion)
   Genes: Sdha and Sdhb and Sdhc and Sdhd

8. fumarase, mitochondrial (FUMm), EC 4.2.1.2
   h2o + fumarate ⇌ (s)-malate(2-)  (mitochondrion)
   Genes: Fh

9. malate dehydrogenase, mitochondrial (MDHm), EC 1.1.1.299, 1.1.1.37
   nicotinamide adenine dinucleotide + (s)-malate(2-) ⇌ proton + oxaloacetate + nicotinamide adenine dinucleotide - reduced  (mitochondrion)
   Genes: Mdh2

10. citrate synthase (CSm), EC 2.3.3.1, 2.3.3.16, 2.3.3.3
   h2o + acetyl-coa + oxaloacetate → coenzyme a + proton + citrate  (mitochondrion)
   Genes: Cs

11. Aconitase (half-reaction A, Citrate hydro-lyase) (ACONTam)
   citrate ⇌ h2o + cis-aconitate  (mitochondrion)
   Genes: Aco2

12. Aconitase (half-reaction B, Isocitrate hydro-lyase) (ACONTbm)
   isocitrate ⇌ h2o + cis-aconitate  (mitochondrion)
   Genes: Aco2

13. Aconitate hydratase (ACONTm), EC 4.2.1.3
   citrate ⇌ isocitrate  (mitochondrion)
   Genes: Aco2

14. Isocitrate dehydrogenase (NAD+) (ICDHxm), EC 1.1.1.286, 1.1.1.41
   nicotinamide adenine dinucleotide + isocitrate → 2-oxoglutarate + nicotinamide adenine dinucleotide - reduced + co2  (mitochondrion)
   Genes: (Idh3a and Idh3b and Idh3g) or LOC100772968

15. 2-oxoglutarate dehydrogenase (AKGDm), EC 1.2.1.52, 1.2.4.2, 1.8.1.4
   coenzyme a + 2-oxoglutarate + nicotinamide adenine dinucleotide → nicotinamide adenine dinucleotide - reduced + co2 + succinyl-coa  (mitochondrion)
   Genes: (Dld or LOC113833384) and Dlst and (Ogdh or Ogdhl)

16. Succinate--CoA ligase (GDP-forming) (SUCOAS1m), EC 6.2.1.4
   coenzyme a + succinate + gtp c10h12n5o14p3 ⇌ phosphate + succinyl-coa + gdp c10h12n5o11p2  (mitochondrion)
   Genes: Suclg1 and Suclg2

17. Succinate--CoA ligase (ADP-forming) (SUCOASm), EC 6.2.1.5
   coenzyme a + succinate + atp c10h12n5o13p3 ⇌ adp c10h12n5o10p2 + phosphate + succinyl-coa  (mitochondrion)
   Genes: Suclg1 and Sucla2

18. Isocitrate dehydrogenase (NADP+) (ICDHyrm)
   nicotinamide adenine dinucleotide phosphate + isocitrate ⇌ 2-oxoglutarate + co2 + nicotinamide adenine dinucleotide phosphate - reduced  (mitochondrion)
   Genes: Idh2 or LOC100764431

19. L-Alanine:2-oxoglutarate aminotransferase Glutamate metabolism / Alanine and aspartate metabolism EC:2.6.1.2 (r0081)
   l-alanine + 2-oxoglutarate ⇌ pyruvate + l-glutamate(1-)  (mitochondrion)
   Genes: Gpt2

Genes: Aco2, Idh1, LOC100761102, Dld, LOC113833384, Dlst, Ogdh, Ogdhl, Cs, Fh, Idh3a, Idh3b, Idh3g, LOC100772968, Idh2, LOC100764431, Mdh1b, Mdh1, Mdh2, Gpt2, Sdha, Sdhb, Sdhc, Sdhd, Suclg1, Suclg2, Sucla2